AGORA2 Escherichia coli BCE007 MS 11: Transport, periplasmatic (part 1 of 6)
Organism: Escherichia coli BCE007 MS 11
1156 reactions.

- 1,5-Diaminopentane [extracellular space] <=> 1,5-Diaminopentane [periplasm]. 1,5-Diaminopentane diffusion extracellular to periplasm, no gene assigned.
- 1,5-Diaminopentane [cytosol] + H+ [periplasm] + L-lysine [periplasm] <=> 1,5-Diaminopentane [periplasm] + H+ [cytosol] + L-lysine [cytosol]. Lysine/Cadaverine antiporter, periplasmatic, no gene assigned.
- H+ [periplasm] + L-lysine [periplasm] <=> H+ [cytosol] + L-lysine [cytosol]. L-lysine reversible transport via proton symport, periplasmatic, no gene assigned.
- H+ [periplasm] + L-lysine [cytosol] => H+ [cytosol] + L-lysine [periplasm]. L-lysine transport out via proton antiport (cytoplasm to extracellular), periplasmatic, no gene assigned.
- L-lysine [extracellular space] <=> L-lysine [periplasm]. L-lysine diffusion extracellular to periplasm, no gene assigned.
- 1,5-Diaminopentane [cytosol] => 1,5-Diaminopentane [periplasm]. 1,5-Diaminopentane (cadaverine) export, periplasmatic, no gene assigned.
- 1-hydroxy S-ibuprofen-glucuronide [extracellular space] <=> 1-hydroxy S-ibuprofen-glucuronide [periplasm]. 1-hydroxy S-ibuprofen-glucuronide diffusion extracellular to periplasm, no gene assigned.
- 1-hydroxy S-ibuprofen-glucuronide [periplasm] + H+ [periplasm] => 1-hydroxy S-ibuprofen-glucuronide [cytosol] + H+ [cytosol]. Glucuronate transport in via proton symport (in),1-hydroxy S-ibuprofen-glucuronide, periplasmatic, no gene assigned.
- 1-hydroxy S-ibuprofen [cytosol] => 1-hydroxy S-ibuprofen [periplasm]. beta-glucuronidase reaction product export,1-hydroxy S-ibuprofen, periplasmatic, no gene assigned.
- 1-hydroxy S-ibuprofen [extracellular space] <=> 1-hydroxy S-ibuprofen [periplasm]. 1-hydroxy S-ibuprofen diffusion extracellular to periplasm, no gene assigned.
- 1-OH-midazolam-glucuronide [extracellular space] <=> 1-OH-midazolam-glucuronide [periplasm]. 1-OH-midazolam-glucuronide diffusion extracellular to periplasm, no gene assigned.
- 1-OH-midazolam-glucuronide [periplasm] + H+ [periplasm] => 1-OH-midazolam-glucuronide [cytosol] + H+ [cytosol]. Glucuronate transport in via proton symport 1-OH-midazolam-glucuronide, periplasmatic, no gene assigned.
- 1-OH-midazolam [cytosol] => 1-OH-midazolam [periplasm]. beta-glucuronidase reaction product export 1-OH-midazolam, periplasmatic, no gene assigned.
- 1-OH-midazolam [extracellular space] <=> 1-OH-midazolam [periplasm]. 1-OH-midazolam diffusion extracellular to periplasm, no gene assigned.
- 2-Dehydro-3-deoxy-D-gluconate [extracellular space] <=> 2-Dehydro-3-deoxy-D-gluconate [periplasm]. 2-Dehydro-3-deoxy-D-gluconate diffusion extracellular to periplasm, no gene assigned.
- 2-Dehydro-3-deoxy-D-gluconate [periplasm] + H+ [periplasm] <=> 2-Dehydro-3-deoxy-D-gluconate [cytosol] + H+ [cytosol]. 2-dehydro-3-deoxy-D-gluconate transport via proton symport, reversible, periplasmatic, no gene assigned.
- 2-Demethylmenaquinone 8 [extracellular space] <=> 2-Demethylmenaquinone 8 [periplasm]. 2-Demethylmenaquinone 8 diffusion extracellular to periplasm, no gene assigned.
- 2-Demethylmenaquinone 8 [periplasm] + ATP [cytosol] + H2O [cytosol] => 2-Demethylmenaquinone 8 [cytosol] + ADP [cytosol] + H+ [cytosol] + phosphate [cytosol]. 2-Demethylmenaquinone 8 uptake via ABC transporter, periplasmatic, no gene assigned.
- 2-hydroxy-atorvastatin-acyl-glucuronide [extracellular space] <=> 2-hydroxy-atorvastatin-acyl-glucuronide [periplasm]. 2-hydroxy-atorvastatin-acyl-glucuronide diffusion extracellular to periplasm, no gene assigned.
- 2-hydroxy-atorvastatin-acyl-glucuronide [periplasm] + H+ [periplasm] => 2-hydroxy-atorvastatin-acyl-glucuronide [cytosol] + H+ [cytosol]. Glucuronate transport in via proton symport 2-hydroxy-atorvastatin-acyl-glucuronide, periplasmatic, no gene assigned.
- 2-hydroxy-atorvastatin-acid / ortho-hydroxy-atorvastatin acid [cytosol] => 2-hydroxy-atorvastatin-acid / ortho-hydroxy-atorvastatin acid [periplasm]. beta-glucuronidase reaction product export 2-hydroxy-atorvastatin-acid / ortho-hydroxy-atorvastatin acid, periplasmatic, no gene assigned.
- 2-hydroxy-atorvastatin-acid / ortho-hydroxy-atorvastatin acid [extracellular space] <=> 2-hydroxy-atorvastatin-acid / ortho-hydroxy-atorvastatin acid [periplasm]. 2-hydroxy-atorvastatin-acid / ortho-hydroxy-atorvastatin acid diffusion extracellular to periplasm, no gene assigned.
- 2-hydroxy-atorvastatin-lactone-glucuronide [extracellular space] <=> 2-hydroxy-atorvastatin-lactone-glucuronide [periplasm]. 2-hydroxy-atorvastatin-lactone-glucuronide diffusion extracellular to periplasm, no gene assigned.
- 2-hydroxy-atorvastatin-lactone-glucuronide [periplasm] + H+ [periplasm] => 2-hydroxy-atorvastatin-lactone-glucuronide [cytosol] + H+ [cytosol]. Glucuronate transport in via proton symport 2-hydroxy-atorvastatin-lactone-glucuronide, periplasmatic, no gene assigned.
- 2-hydroxy-atorvastatin-lactone / ortho-hydroxy-atorvastatin lactone [cytosol] => 2-hydroxy-atorvastatin-lactone / ortho-hydroxy-atorvastatin lactone [periplasm]. beta-glucuronidase reaction product export 2-hydroxy-atorvastatin-lactone / ortho-hydroxy-atorvastatin lactone, periplasmatic, no gene assigned.
- 2-hydroxy-atorvastatin-lactone / ortho-hydroxy-atorvastatin lactone [extracellular space] <=> 2-hydroxy-atorvastatin-lactone / ortho-hydroxy-atorvastatin lactone [periplasm]. 2-hydroxy-atorvastatin-lactone / ortho-hydroxy-atorvastatin lactone diffusion extracellular to periplasm, no gene assigned.
- 2-hydroxy S-ibuprofen-glucuronide [extracellular space] <=> 2-hydroxy S-ibuprofen-glucuronide [periplasm]. 2-hydroxy S-ibuprofen-glucuronide diffusion extracellular to periplasm, no gene assigned.
- 2-hydroxy S-ibuprofen-glucuronide [periplasm] + H+ [periplasm] => 2-hydroxy S-ibuprofen-glucuronide [cytosol] + H+ [cytosol]. Glucuronate transport in via proton symport (in),2-hydroxy S-ibuprofen-glucuronide, periplasmatic, no gene assigned.
- 2-hydroxy-S-ibuprofen [cytosol] => 2-hydroxy-S-ibuprofen [periplasm]. beta-glucuronidase reaction product export,2-hydroxy-S-ibuprofen, periplasmatic, no gene assigned.
- 2-hydroxy-S-ibuprofen [extracellular space] <=> 2-hydroxy-S-ibuprofen [periplasm]. 2-hydroxy-S-ibuprofen diffusion extracellular to periplasm, no gene assigned.
- 2-Hydroxyphenylacetate [extracellular space] <=> 2-Hydroxyphenylacetate [periplasm]. 2-Hydroxyphenylacetate diffusion extracellular to periplasm, no gene assigned.
- 2-Hydroxyphenylacetate [periplasm] + H+ [periplasm] <=> 2-Hydroxyphenylacetate [cytosol] + H+ [cytosol]. 2-Hydroxyphenylacetate transport in via proton symport reversible, periplasmatic, no gene assigned.
- 2-Oxobutanoate [extracellular space] <=> 2-Oxobutanoate [periplasm]. 2-Oxobutanoate diffusion extracellular to periplasm, no gene assigned.
- 2-Oxobutanoate [periplasm] + H+ [periplasm] <=> 2-Oxobutanoate [cytosol] + H+ [cytosol]. 2-Oxobutanoate transport via proton symport, reversible, periplasmatic, no gene assigned.
- 2-Hydroxy Carbamazepine Glucuronide [extracellular space] <=> 2-Hydroxy Carbamazepine Glucuronide [periplasm]. 2-Hydroxy Carbamazepine Glucuronide diffusion extracellular to periplasm, no gene assigned.
- 2-Hydroxy Carbamazepine Glucuronide [periplasm] + H+ [periplasm] => 2-Hydroxy Carbamazepine Glucuronide [cytosol] + H+ [cytosol]. Glucuronate transport in via proton symport 2-Hydroxy Carbamazepine Glucuronide, periplasmatic, no gene assigned.
- 2-Hydroxycarbamazepine [cytosol] => 2-Hydroxycarbamazepine [periplasm]. beta-glucuronidase reaction product export 2-Hydroxycarbamazepine, periplasmatic, no gene assigned.
- 2-Hydroxycarbamazepine [extracellular space] <=> 2-Hydroxycarbamazepine [periplasm]. 2-Hydroxycarbamazepine diffusion extracellular to periplasm, no gene assigned.
- 2-Hydroxymetronidazole Glucuronide [extracellular space] <=> 2-Hydroxymetronidazole Glucuronide [periplasm]. 2-Hydroxymetronidazole Glucuronide diffusion extracellular to periplasm, no gene assigned.
- 2-Hydroxymetronidazole Glucuronide [periplasm] + H+ [periplasm] => 2-Hydroxymetronidazole Glucuronide [cytosol] + H+ [cytosol]. Glucuronate transport in via proton symport 2-Hydroxymetronidazole Glucuronide, periplasmatic, no gene assigned.
- 2-Hydroxymetronidazole [cytosol] => 2-Hydroxymetronidazole [periplasm]. beta-glucuronidase reaction product export 2-Hydroxymetronidazole, periplasmatic, no gene assigned.
- 2-Hydroxymetronidazole [extracellular space] <=> 2-Hydroxymetronidazole [periplasm]. 2-Hydroxymetronidazole diffusion extracellular to periplasm, no gene assigned.
- L-dopa [extracellular space] <=> L-dopa [periplasm]. L-dopa diffusion extracellular to periplasm, no gene assigned.
- L-dopa [periplasm] + Dopamine [cytosol] <=> L-dopa [cytosol] + Dopamine [periplasm]. L-Dopa/Dopamine antiport, periplasmatic, no gene assigned.
- Dopamine [extracellular space] <=> Dopamine [periplasm]. Dopamine diffusion extracellular to periplasm, no gene assigned.
- 3-hydroxy S-ibuprofen-glucuronide [extracellular space] <=> 3-hydroxy S-ibuprofen-glucuronide [periplasm]. 3-hydroxy S-ibuprofen-glucuronide diffusion extracellular to periplasm, no gene assigned.
- 3-hydroxy S-ibuprofen-glucuronide [periplasm] + H+ [periplasm] => 3-hydroxy S-ibuprofen-glucuronide [cytosol] + H+ [cytosol]. Glucuronate transport in via proton symport (in),3-hydroxy S-ibuprofen-glucuronide, periplasmatic, no gene assigned.
- 3-hydroxy S-ibuprofen [cytosol] => 3-hydroxy S-ibuprofen [periplasm]. beta-glucuronidase reaction product export,3-hydroxy S-ibuprofen, periplasmatic, no gene assigned.
- 3-hydroxy S-ibuprofen [extracellular space] <=> 3-hydroxy S-ibuprofen [periplasm]. 3-hydroxy S-ibuprofen diffusion extracellular to periplasm, no gene assigned.
- 3-methoxy-acetaminophen [cytosol] => 3-methoxy-acetaminophen [periplasm]. beta-glucuronidase reaction product export 3-methoxy-acetaminophen, periplasmatic, no gene assigned.
- 3-methoxy-acetaminophen [extracellular space] <=> 3-methoxy-acetaminophen [periplasm]. 3-methoxy-acetaminophen diffusion extracellular to periplasm, no gene assigned.
- 3-Hydroxy Carbamazepine Glucuronide [extracellular space] <=> 3-Hydroxy Carbamazepine Glucuronide [periplasm]. 3-Hydroxy Carbamazepine Glucuronide diffusion extracellular to periplasm, no gene assigned.
- 3-Hydroxy Carbamazepine Glucuronide [periplasm] + H+ [periplasm] => 3-Hydroxy Carbamazepine Glucuronide [cytosol] + H+ [cytosol]. Glucuronate transport in via proton symport 3-Hydroxy Carbamazepine Glucuronide, periplasmatic, no gene assigned.
- 3-Hydroxycarbamazepine [cytosol] => 3-Hydroxycarbamazepine [periplasm]. beta-glucuronidase reaction product export 3-Hydroxycarbamazepine, periplasmatic, no gene assigned.
- 3-Hydroxycarbamazepine [extracellular space] <=> 3-Hydroxycarbamazepine [periplasm]. 3-Hydroxycarbamazepine diffusion extracellular to periplasm, no gene assigned.
- 3-Hydroxydesloratadine Glucuronide [extracellular space] <=> 3-Hydroxydesloratadine Glucuronide [periplasm]. 3-Hydroxydesloratadine Glucuronide diffusion extracellular to periplasm, no gene assigned.
- 3-Hydroxydesloratadine Glucuronide [periplasm] + H+ [periplasm] => 3-Hydroxydesloratadine Glucuronide [cytosol] + H+ [cytosol]. Glucuronate transport in via proton symport 3-Hydroxydesloratadine Glucuronide, periplasmatic, no gene assigned.
- 3-Hydroxydesloratadine [cytosol] => 3-Hydroxydesloratadine [periplasm]. beta-glucuronidase reaction product export 3-Hydroxydesloratadine, periplasmatic, no gene assigned.
- 3-Hydroxydesloratadine [extracellular space] <=> 3-Hydroxydesloratadine [periplasm]. 3-Hydroxydesloratadine diffusion extracellular to periplasm, no gene assigned.
- 3-Hydroxy N-Desethylamiodarone Glucuronide (3-Hydroxy_MDEA_Glc) (M15) [extracellular space] <=> 3-Hydroxy N-Desethylamiodarone Glucuronide (3-Hydroxy_MDEA_Glc) (M15) [periplasm]. 3-Hydroxy N-Desethylamiodarone Glucuronide (3-Hydroxy_MDEA_Glc) (M15) diffusion extracellular to periplasm, no gene assigned.
- 3-Hydroxy N-Desethylamiodarone Glucuronide (3-Hydroxy_MDEA_Glc) (M15) [periplasm] + H+ [periplasm] => 3-Hydroxy N-Desethylamiodarone Glucuronide (3-Hydroxy_MDEA_Glc) (M15) [cytosol] + H+ [cytosol]. Glucuronate transport in via proton symport 3-Hydroxy N-Desethylamiodarone Glucuronide (3-Hydroxy_MDEA_Glc) (M15), periplasmatic, no gene assigned.
- 3-Hydroxy N-Desethylamiodarone (3-Hydroxy_MDEA) (M8) [cytosol] => 3-Hydroxy N-Desethylamiodarone (3-Hydroxy_MDEA) (M8) [periplasm]. beta-glucuronidase reaction product export 3-Hydroxy N-Desethylamiodarone (3-Hydroxy_MDEA) (M8), periplasmatic, no gene assigned.
- 3-Hydroxy N-Desethylamiodarone (3-Hydroxy_MDEA) (M8) [extracellular space] <=> 3-Hydroxy N-Desethylamiodarone (3-Hydroxy_MDEA) (M8) [periplasm]. 3-Hydroxy N-Desethylamiodarone (3-Hydroxy_MDEA) (M8) diffusion extracellular to periplasm, no gene assigned.
- 3-Hydroxymorphinan O-Glucuronide [extracellular space] <=> 3-Hydroxymorphinan O-Glucuronide [periplasm]. 3-Hydroxymorphinan O-Glucuronide diffusion extracellular to periplasm, no gene assigned.
- 3-Hydroxymorphinan O-Glucuronide [periplasm] + H+ [periplasm] => 3-Hydroxymorphinan O-Glucuronide [cytosol] + H+ [cytosol]. Glucuronate transport in via proton symport 3-Hydroxymorphinan O-Glucuronide, periplasmatic, no gene assigned.
- 3-Hydroxymorphinan [cytosol] => 3-Hydroxymorphinan [periplasm]. beta-glucuronidase reaction product export 3-Hydroxymorphinan, periplasmatic, no gene assigned.
- 3-Hydroxymorphinan [extracellular space] <=> 3-Hydroxymorphinan [periplasm]. 3-Hydroxymorphinan diffusion extracellular to periplasm, no gene assigned.
- 4-Aminobutanoate [extracellular space] <=> 4-Aminobutanoate [periplasm]. 4-Aminobutanoate diffusion extracellular to periplasm, no gene assigned.
- 4-Aminobutanoate [periplasm] + H+ [periplasm] => 4-Aminobutanoate [cytosol] + H+ [cytosol]. 4-aminobutyrate reversible transport in via proton symport, irreversible, periplasmatic, no gene assigned.
- 4-Aminobutanoate [cytosol] + L-glutamate [periplasm] <=> 4-Aminobutanoate [periplasm] + L-glutamate [cytosol]. 4-aminobutyrate/glutamate antiport, periplasmatic, no gene assigned.
- 4-Aminobenzoate [extracellular space] <=> 4-Aminobenzoate [periplasm]. 4-Aminobenzoate diffusion extracellular to periplasm, no gene assigned.
- 4-Aminobenzoate [periplasm] + H+ [periplasm] => 4-Aminobenzoate [cytosol] + H+ [cytosol]. 4-aminobenzoic acid transport via proton symport, periplasmatic, no gene assigned.
- 4-Dehydroxytempol 1-O-Glucuronide [extracellular space] <=> 4-Dehydroxytempol 1-O-Glucuronide [periplasm]. 4-Dehydroxytempol 1-O-Glucuronide diffusion extracellular to periplasm, no gene assigned.
- 4-Dehydroxytempol 1-O-Glucuronide [periplasm] + H+ [periplasm] => 4-Dehydroxytempol 1-O-Glucuronide [cytosol] + H+ [cytosol]. Glucuronate transport in via proton symport 4-Dehydroxytempol 1-O-Glucuronide, periplasmatic, no gene assigned.
- 4-Dehydroxytempol [cytosol] => 4-Dehydroxytempol [periplasm]. beta-glucuronidase reaction product export 4-Dehydroxytempol, periplasmatic, no gene assigned.
- 4-Dehydroxytempol [extracellular space] <=> 4-Dehydroxytempol [periplasm]. 4-Dehydroxytempol diffusion extracellular to periplasm, no gene assigned.
- 4-OH-midazolam-glucuronide [extracellular space] <=> 4-OH-midazolam-glucuronide [periplasm]. 4-OH-midazolam-glucuronide diffusion extracellular to periplasm, no gene assigned.
- 4-OH-midazolam-glucuronide [periplasm] + H+ [periplasm] => 4-OH-midazolam-glucuronide [cytosol] + H+ [cytosol]. Glucuronate transport in via proton symport 4-OH-midazolam-glucuronide, periplasmatic, no gene assigned.
- 4-OH-midazolam [cytosol] => 4-OH-midazolam [periplasm]. beta-glucuronidase reaction product export 4-OH-midazolam, periplasmatic, no gene assigned.
- 4-OH-midazolam [extracellular space] <=> 4-OH-midazolam [periplasm]. 4-OH-midazolam diffusion extracellular to periplasm, no gene assigned.
- 4-Hydroxydiclofenac Glucuronide [extracellular space] <=> 4-Hydroxydiclofenac Glucuronide [periplasm]. 4-Hydroxydiclofenac Glucuronide diffusion extracellular to periplasm, no gene assigned.
- 4-Hydroxydiclofenac Glucuronide [periplasm] + H+ [periplasm] => 4-Hydroxydiclofenac Glucuronide [cytosol] + H+ [cytosol]. Glucuronate transport in via proton symport 4-Hydroxydiclofenac Glucuronide, periplasmatic, no gene assigned.
- 4-Hydroxydiclofenac [cytosol] => 4-Hydroxydiclofenac [periplasm]. beta-glucuronidase reaction product export 4-Hydroxydiclofenac, periplasmatic, no gene assigned.
- 4-Hydroxydiclofenac [extracellular space] <=> 4-Hydroxydiclofenac [periplasm]. 4-Hydroxydiclofenac diffusion extracellular to periplasm, no gene assigned.
- 4-Hydroxybenzyl Ketoprofen Glucuronide [extracellular space] <=> 4-Hydroxybenzyl Ketoprofen Glucuronide [periplasm]. 4-Hydroxybenzyl Ketoprofen Glucuronide diffusion extracellular to periplasm, no gene assigned.
- 4-Hydroxybenzyl Ketoprofen Glucuronide [periplasm] + H+ [periplasm] => 4-Hydroxybenzyl Ketoprofen Glucuronide [cytosol] + H+ [cytosol]. Glucuronate transport in via proton symport 4-Hydroxybenzyl Ketoprofen Glucuronide, periplasmatic, no gene assigned.
- 4-Hydroxybenzyl Ketoprofen [cytosol] => 4-Hydroxybenzyl Ketoprofen [periplasm]. beta-glucuronidase reaction product export 4-Hydroxybenzyl Ketoprofen, periplasmatic, no gene assigned.
- 4-Hydroxybenzyl Ketoprofen [extracellular space] <=> 4-Hydroxybenzyl Ketoprofen [periplasm]. 4-Hydroxybenzyl Ketoprofen diffusion extracellular to periplasm, no gene assigned.
- 4-Hydroxy Levamisole Glucuronide [extracellular space] <=> 4-Hydroxy Levamisole Glucuronide [periplasm]. 4-Hydroxy Levamisole Glucuronide diffusion extracellular to periplasm, no gene assigned.
- 4-Hydroxy Levamisole Glucuronide [periplasm] + H+ [periplasm] => 4-Hydroxy Levamisole Glucuronide [cytosol] + H+ [cytosol]. Glucuronate transport in via proton symport 4-Hydroxy Levamisole Glucuronide, periplasmatic, no gene assigned.
- 4-Hydroxy Levamisole (M1) [cytosol] => 4-Hydroxy Levamisole (M1) [periplasm]. beta-glucuronidase reaction product export 4-Hydroxy Levamisole (M1), periplasmatic, no gene assigned.
- 4-Hydroxy Levamisole (M1) [extracellular space] <=> 4-Hydroxy Levamisole (M1) [periplasm]. 4-Hydroxy Levamisole (M1) diffusion extracellular to periplasm, no gene assigned.
- 4-Hydroxymethamphetamine Glucuronide [extracellular space] <=> 4-Hydroxymethamphetamine Glucuronide [periplasm]. 4-Hydroxymethamphetamine Glucuronide diffusion extracellular to periplasm, no gene assigned.
- 4-Hydroxymethamphetamine Glucuronide [periplasm] + H+ [periplasm] => 4-Hydroxymethamphetamine Glucuronide [cytosol] + H+ [cytosol]. Glucuronate transport in via proton symport 4-Hydroxymethamphetamine Glucuronide, periplasmatic, no gene assigned.
- 4-Hydroxymethamphetamine [cytosol] => 4-Hydroxymethamphetamine [periplasm]. beta-glucuronidase reaction product export 4-Hydroxymethamphetamine, periplasmatic, no gene assigned.
- 4-Hydroxymethamphetamine [extracellular space] <=> 4-Hydroxymethamphetamine [periplasm]. 4-Hydroxymethamphetamine diffusion extracellular to periplasm, no gene assigned.
- 4-Hydroxypropranolol Glucuronide [extracellular space] <=> 4-Hydroxypropranolol Glucuronide [periplasm]. 4-Hydroxypropranolol Glucuronide diffusion extracellular to periplasm, no gene assigned.
- 4-Hydroxypropranolol Glucuronide [periplasm] + H+ [periplasm] => 4-Hydroxypropranolol Glucuronide [cytosol] + H+ [cytosol]. Glucuronate transport in via proton symport 4-Hydroxypropranolol Glucuronide, periplasmatic, no gene assigned.
- 4-Hydroxypropanolol [cytosol] => 4-Hydroxypropanolol [periplasm]. beta-glucuronidase reaction product export 4-Hydroxypropanolol, periplasmatic, no gene assigned.
- 4-Hydroxypropanolol [extracellular space] <=> 4-Hydroxypropanolol [periplasm]. 4-Hydroxypropanolol diffusion extracellular to periplasm, no gene assigned.
- 4-Hydroxy Triazolam Glucuronide [extracellular space] <=> 4-Hydroxy Triazolam Glucuronide [periplasm]. 4-Hydroxy Triazolam Glucuronide diffusion extracellular to periplasm, no gene assigned.
- 4-Hydroxy Triazolam Glucuronide [periplasm] + H+ [periplasm] => 4-Hydroxy Triazolam Glucuronide [cytosol] + H+ [cytosol]. Glucuronate transport in via proton symport 4-Hydroxy Triazolam Glucuronide, periplasmatic, no gene assigned.
- 4-Hydroxytriazolam [cytosol] => 4-Hydroxytriazolam [periplasm]. beta-glucuronidase reaction product export 4-Hydroxytriazolam, periplasmatic, no gene assigned.
- 4-Hydroxytriazolam [extracellular space] <=> 4-Hydroxytriazolam [periplasm]. 4-Hydroxytriazolam diffusion extracellular to periplasm, no gene assigned.
- 4-Hydroxyvoriconazole Glucuronide [extracellular space] <=> 4-Hydroxyvoriconazole Glucuronide [periplasm]. 4-Hydroxyvoriconazole Glucuronide diffusion extracellular to periplasm, no gene assigned.
- 4-Hydroxyvoriconazole Glucuronide [periplasm] + H+ [periplasm] => 4-Hydroxyvoriconazole Glucuronide [cytosol] + H+ [cytosol]. Glucuronate transport in via proton symport 4-Hydroxyvoriconazole Glucuronide, periplasmatic, no gene assigned.
- 4-Hydroxyvoriconazole [cytosol] => 4-Hydroxyvoriconazole [periplasm]. beta-glucuronidase reaction product export 4-Hydroxyvoriconazole, periplasmatic, no gene assigned.
- 4-Hydroxyvoriconazole [extracellular space] <=> 4-Hydroxyvoriconazole [periplasm]. 4-Hydroxyvoriconazole diffusion extracellular to periplasm, no gene assigned.
- 5-Aminosalicylic Acid (Mesalamine) [extracellular space] <=> 5-Aminosalicylic Acid (Mesalamine) [periplasm]. 5-aminosalicylic acid (Mesalamine) diffusion extracellular to periplasm, no gene assigned.
- 5-Aminosalicylic Acid (Mesalamine) [periplasm] <=> 5-Aminosalicylic Acid (Mesalamine) [cytosol]. 5-aminosalicylic acid permease, periplasmatic, no gene assigned.
- 5-Fluorouracil [extracellular space] <=> 5-Fluorouracil [periplasm]. 5-Fluorouracil diffusion extracellular to periplasm, no gene assigned.
- 5-Fluorouracil [periplasm] <=> 5-Fluorouracil [cytosol]. 5-Fluorouracil transport via Faciliated Diffusion, periplasmatic, no gene assigned.
- 5-Methyltetrahydrofolate [extracellular space] <=> 5-Methyltetrahydrofolate [periplasm]. 5-Methyltetrahydrofolate diffusion extracellular to periplasm, no gene assigned.
- 5-hydroxy-fluvastatin-glucuronide [extracellular space] <=> 5-hydroxy-fluvastatin-glucuronide [periplasm]. 5-hydroxy-fluvastatin-glucuronide diffusion extracellular to periplasm, no gene assigned.
- 5-hydroxy-fluvastatin-glucuronide [periplasm] + H+ [periplasm] => 5-hydroxy-fluvastatin-glucuronide [cytosol] + H+ [cytosol]. Glucuronate transport in via proton symport 5-hydroxy-fluvastatin-glucuronide, periplasmatic, no gene assigned.
- 5-hydroxy-fluvastatin [cytosol] => 5-hydroxy-fluvastatin [periplasm]. beta-glucuronidase reaction product export 5-hydroxy-fluvastatin, periplasmatic, no gene assigned.
- 5-hydroxy-fluvastatin [extracellular space] <=> 5-hydroxy-fluvastatin [periplasm]. 5-hydroxy-fluvastatin diffusion extracellular to periplasm, no gene assigned.
- 5-Hydroxy-Sulfapyridine-O-Glucuronide [extracellular space] <=> 5-Hydroxy-Sulfapyridine-O-Glucuronide [periplasm]. 5-Hydroxy-Sulfapyridine-O-Glucuronide diffusion extracellular to periplasm, no gene assigned.
- 5-Hydroxy-Sulfapyridine-O-Glucuronide [periplasm] + H+ [periplasm] => 5-Hydroxy-Sulfapyridine-O-Glucuronide [cytosol] + H+ [cytosol]. Glucuronate transport in via proton symport 5-Hydroxy-Sulfapyridine-O-Glucuronide, periplasmatic, no gene assigned.
- 5-Hydroxy-Sulfapyridine [cytosol] => 5-Hydroxy-Sulfapyridine [periplasm]. beta-glucuronidase reaction product export 5-Hydroxy-Sulfapyridine, periplasmatic, no gene assigned.
- 5-Hydroxy-Sulfapyridine [extracellular space] <=> 5-Hydroxy-Sulfapyridine [periplasm]. 5-Hydroxy-Sulfapyridine diffusion extracellular to periplasm, no gene assigned.
- 6-beta-OH-gliclazide-glucuronide [extracellular space] <=> 6-beta-OH-gliclazide-glucuronide [periplasm]. 6-beta-OH-gliclazide-glucuronide diffusion extracellular to periplasm, no gene assigned.
- 6-beta-OH-gliclazide-glucuronide [periplasm] + H+ [periplasm] => 6-beta-OH-gliclazide-glucuronide [cytosol] + H+ [cytosol]. Glucuronate transport in via proton symport 6-beta-OH-gliclazide-glucuronide, periplasmatic, no gene assigned.
- 6-beta-OH-gliclazide [cytosol] => 6-beta-OH-gliclazide [periplasm]. beta-glucuronidase reaction product export 6-beta-OH-gliclazide, periplasmatic, no gene assigned.
- 6-beta-OH-gliclazide [extracellular space] <=> 6-beta-OH-gliclazide [periplasm]. 6-beta-OH-gliclazide diffusion extracellular to periplasm, no gene assigned.
- 6-hydroxy-fluvastatin-glucuronide [extracellular space] <=> 6-hydroxy-fluvastatin-glucuronide [periplasm]. 6-hydroxy-fluvastatin-glucuronide diffusion extracellular to periplasm, no gene assigned.
- 6-hydroxy-fluvastatin-glucuronide [periplasm] + H+ [periplasm] => 6-hydroxy-fluvastatin-glucuronide [cytosol] + H+ [cytosol]. Glucuronate transport in via proton symport 6-hydroxy-fluvastatin-glucuronide, periplasmatic, no gene assigned.
- 6-hydroxy-fluvastatin [cytosol] => 6-hydroxy-fluvastatin [periplasm]. beta-glucuronidase reaction product export 6-hydroxy-fluvastatin, periplasmatic, no gene assigned.
- 6-hydroxy-fluvastatin [extracellular space] <=> 6-hydroxy-fluvastatin [periplasm]. 6-hydroxy-fluvastatin diffusion extracellular to periplasm, no gene assigned.
- 7-Aminoclonazepam [extracellular space] <=> 7-Aminoclonazepam [periplasm]. 7-Aminoclonazepam diffusion extracellular to periplasm, no gene assigned.
- 7-beta-OH-gliclazide-glucuronide [extracellular space] <=> 7-beta-OH-gliclazide-glucuronide [periplasm]. 7-beta-OH-gliclazide-glucuronide diffusion extracellular to periplasm, no gene assigned.
- 7-beta-OH-gliclazide-glucuronide [periplasm] + H+ [periplasm] => 7-beta-OH-gliclazide-glucuronide [cytosol] + H+ [cytosol]. Glucuronate transport in via proton symport (in),7-beta-OH-gliclazide-glucuronide, periplasmatic, no gene assigned.
- 7-beta-OH-gliclazide [cytosol] => 7-beta-OH-gliclazide [periplasm]. beta-glucuronidase reaction product export,7-beta-OH-gliclazide, periplasmatic, no gene assigned.
- 7-beta-OH-gliclazide [extracellular space] <=> 7-beta-OH-gliclazide [periplasm]. 7-beta-OH-gliclazide diffusion extracellular to periplasm, no gene assigned.
- 7-Dehydrochenodeoxycholate [extracellular space] <=> 7-Dehydrochenodeoxycholate [periplasm]. 7-Dehydrochenodeoxycholate diffusion extracellular to periplasm, no gene assigned.
- 3alpha,12alpha-Dihydroxy-7-oxo-5beta-cholanate [extracellular space] <=> 3alpha,12alpha-Dihydroxy-7-oxo-5beta-cholanate [periplasm]. 3alpha,12alpha-Dihydroxy-7-oxo-5beta-cholanate diffusion extracellular to periplasm, no gene assigned.
- 3alpha,12alpha-Dihydroxy-7-oxo-5beta-cholanate [periplasm] + H+ [periplasm] <=> 3alpha,12alpha-Dihydroxy-7-oxo-5beta-cholanate [cytosol] + H+ [cytosol]. Bile acid transport, 7-Dehydrocholate, periplasmatic, no gene assigned.
- 7-hydroxy-Efavirenz Glucuronide [extracellular space] <=> 7-hydroxy-Efavirenz Glucuronide [periplasm]. 7-hydroxy-Efavirenz Glucuronide diffusion extracellular to periplasm, no gene assigned.
- 7-hydroxy-Efavirenz Glucuronide [periplasm] + H+ [periplasm] => 7-hydroxy-Efavirenz Glucuronide [cytosol] + H+ [cytosol]. Glucuronate transport in via proton symport 7-hydroxy-Efavirenz Glucuronide, periplasmatic, no gene assigned.
- 7-hydroxy-Efavirenz [cytosol] => 7-hydroxy-Efavirenz [periplasm]. beta-glucuronidase reaction product export 7-hydroxy-Efavirenz, periplasmatic, no gene assigned.
- 7-hydroxy-Efavirenz [extracellular space] <=> 7-hydroxy-Efavirenz [periplasm]. 7-hydroxy-Efavirenz diffusion extracellular to periplasm, no gene assigned.
- 8,14-Dihydroxyefavirenz Glucuronide [extracellular space] <=> 8,14-Dihydroxyefavirenz Glucuronide [periplasm]. 8,14-Dihydroxyefavirenz Glucuronide diffusion extracellular to periplasm, no gene assigned.
- 8,14-Dihydroxyefavirenz Glucuronide [periplasm] + H+ [periplasm] => 8,14-Dihydroxyefavirenz Glucuronide [cytosol] + H+ [cytosol]. Glucuronate transport in via proton symport 8 14-Dihydroxyefavirenz Glucuronide, periplasmatic, no gene assigned.
- 8,14-Dihydroxyefavirenz [cytosol] => 8,14-Dihydroxyefavirenz [periplasm]. beta-glucuronidase reaction product export 8 14-Dihydroxyefavirenz, periplasmatic, no gene assigned.
- 8,14-Dihydroxyefavirenz [extracellular space] <=> 8,14-Dihydroxyefavirenz [periplasm]. 8,14-Dihydroxyefavirenz diffusion extracellular to periplasm, no gene assigned.
- 8-hydroxy-Efavirenz Glucuronide [extracellular space] <=> 8-hydroxy-Efavirenz Glucuronide [periplasm]. 8-hydroxy-Efavirenz Glucuronide diffusion extracellular to periplasm, no gene assigned.
- 8-hydroxy-Efavirenz Glucuronide [periplasm] + H+ [periplasm] => 8-hydroxy-Efavirenz Glucuronide [cytosol] + H+ [cytosol]. Glucuronate transport in via proton symport 8-hydroxy-Efavirenz Glucuronide, periplasmatic, no gene assigned.
- 8-hydroxy-Efavirenz [cytosol] => 8-hydroxy-Efavirenz [periplasm]. beta-glucuronidase reaction product export 8-hydroxy-Efavirenz, periplasmatic, no gene assigned.
- 8-hydroxy-Efavirenz [extracellular space] <=> 8-hydroxy-Efavirenz [periplasm]. 8-hydroxy-Efavirenz diffusion extracellular to periplasm, no gene assigned.
- N-Acetyl-5-Aminosalicylic Acid [cytosol] <=> N-Acetyl-5-Aminosalicylic Acid [periplasm]. N-Acetyl-5-Aminosalicylic Acid permease, periplasmatic, no gene assigned.
- N-Acetyl-5-Aminosalicylic Acid [extracellular space] <=> N-Acetyl-5-Aminosalicylic Acid [periplasm]. N-Acetyl-5-Aminosalicylic Acid diffusion extracellular to periplasm, no gene assigned.
- Acetoacetate [extracellular space] <=> Acetoacetate [periplasm]. acetoacetate diffusion extracellular to periplasm, no gene assigned.
- Acetoacetate [periplasm] + H+ [periplasm] <=> Acetoacetate [cytosol] + H+ [cytosol]. Acetoacetate Transport via Proton Symport, periplasmatic, no gene assigned.
- Acetaldehyde [extracellular space] <=> Acetaldehyde [periplasm]. acetaldehyde diffusion extracellular to periplasm, no gene assigned.
- Acetaldehyde [periplasm] <=> Acetaldehyde [cytosol]. Acetaldehyde Reversible Transport, periplasmatic, no gene assigned.
- N-acetyl-D-glucosamine [extracellular space] <=> N-acetyl-D-glucosamine [periplasm]. N-acetyl-D-glucosamine diffusion extracellular to periplasm, no gene assigned.
- N-acetyl-D-glucosamine [periplasm] + Phosphoenolpyruvate [cytosol] => N-acetyl-D-glucosamine 6-phosphate(2-) [cytosol] + Pyruvate [cytosol]. N-Acetyl-D-glucosamine transport via PEP:Pyr PTS, periplasmatic, no gene assigned.
- N-Acetylisoniazid [cytosol] <=> N-Acetylisoniazid [periplasm]. N-Acetylisoniazid permease, periplasmatic, no gene assigned.
- N-Acetylisoniazid [extracellular space] <=> N-Acetylisoniazid [periplasm]. N-Acetylisoniazid diffusion extracellular to periplasm, no gene assigned.
- Acetaminophen glucuronide [extracellular space] <=> Acetaminophen glucuronide [periplasm]. Acetaminophen glucuronide diffusion extracellular to periplasm, no gene assigned.
- Acetaminophen glucuronide [periplasm] + H+ [periplasm] => Acetaminophen glucuronide [cytosol] + H+ [cytosol]. Glucuronate transport in via proton symport Acetaminophen glucuronide, periplasmatic, no gene assigned.
- Acetaminophen Glucuronide [extracellular space] <=> Acetaminophen Glucuronide [periplasm]. Acetaminophen Glucuronide diffusion extracellular to periplasm, no gene assigned.
- Acetaminophen Glucuronide [periplasm] + H+ [periplasm] => Acetaminophen Glucuronide [cytosol] + H+ [cytosol]. Glucuronate transport in via proton symport Acetaminophen Glucuronide, periplasmatic, no gene assigned.
- acetaminophen/ paracetamol [cytosol] => acetaminophen/ paracetamol [periplasm]. beta-glucuronidase reaction product export Acetaminophen, periplasmatic, no gene assigned.
- acetaminophen/ paracetamol [extracellular space] <=> acetaminophen/ paracetamol [periplasm]. acetaminophen/ paracetamol diffusion extracellular to periplasm, no gene assigned.
- Acetyl 4-Aminobenzoylglycine Glucuronide [extracellular space] <=> Acetyl 4-Aminobenzoylglycine Glucuronide [periplasm]. Acetyl 4-Aminobenzoylglycine Glucuronide diffusion extracellular to periplasm, no gene assigned.
- Acetyl 4-Aminobenzoylglycine Glucuronide [periplasm] + H+ [periplasm] => Acetyl 4-Aminobenzoylglycine Glucuronide [cytosol] + H+ [cytosol]. Glucuronate transport in via proton symport Acetyl 4-Aminobenzoylglycine Glucuronide, periplasmatic, no gene assigned.
- Acetyl 4-Aminobenzoylglycine [cytosol] => Acetyl 4-Aminobenzoylglycine [periplasm]. beta-glucuronidase reaction product export Acetyl 4-Aminobenzoylglycine, periplasmatic, no gene assigned.
- Acetyl 4-Aminobenzoylglycine [extracellular space] <=> Acetyl 4-Aminobenzoylglycine [periplasm]. Acetyl 4-Aminobenzoylglycine diffusion extracellular to periplasm, no gene assigned.
- Acetate [extracellular space] <=> Acetate [periplasm]. acetate diffusion extracellular to periplasm, no gene assigned.
- Acetate [periplasm] <=> Acetate [cytosol]. acetate transporter, periplasmatic, no gene assigned.
- Adenosine [extracellular space] <=> Adenosine [periplasm]. Adenosine diffusion extracellular to periplasm, no gene assigned.
- Adenosine [periplasm] + H+ [periplasm] <=> Adenosine [cytosol] + H+ [cytosol]. Adenosine Transport Cnt3, periplasmatic, no gene assigned.
- Adenosylcobalamin [extracellular space] <=> Adenosylcobalamin [periplasm]. Adenosylcobalamin diffusion extracellular to periplasm, no gene assigned.
- Adenosylcobalamin [periplasm] + ATP [cytosol] + H2O [cytosol] => Adenosylcobalamin [cytosol] + ADP [cytosol] + H+ [cytosol] + phosphate [cytosol]. Adenosylcobalamin transport via ABC system, periplasmatic, no gene assigned.
- Adenosylcobalamin [cytosol] => Adenosylcobalamin [periplasm]. Release of B12 by SIMPle Diffusion, periplasmatic, no gene assigned.
- 2-Oxoglutarate [extracellular space] <=> 2-Oxoglutarate [periplasm]. 2-Oxoglutarate diffusion extracellular to periplasm, no gene assigned.
- 2-Oxoglutarate [periplasm] + H+ [periplasm] <=> 2-Oxoglutarate [cytosol] + H+ [cytosol]. 2-oxoglutarate reversible transport via symport, periplasmatic, no gene assigned.
- L-alanyl-L-aspartate [extracellular space] <=> L-alanyl-L-aspartate [periplasm]. L-alanyl-L-aspartate diffusion extracellular to periplasm, no gene assigned.